Biosynthesis of amino acids - Veillonella dispar
KEGG pathway vdn01230
Organism: Veillonella dispar (Prokaryotes > Bacteria > other Bacillota > Veillonella)
Genes are placed on KEGG's reference pathway by orthology. The organism may not use every step.
Class: Pathway map

This map presents a modular architecture of the biosynthesis pathways of twenty amino acids, which may be viewed as consisting of the core part and its extensions. The core part is the KEGG module for conversion of three-carbon compounds from glyceraldehyde-3P to pyruvate, together with the pathways around serine and glycine. This KEGG module is the most conserved one in the KEGG MODULE database and is found in almost all the completely sequenced genomes. The extensions are the pathways containing the reaction modules RM001, RM033, RM032, and RM002 for biosynthesis of branched-chain amino acids (left) and basic amino acids (bottom), and the pathways for biosynthesis of histidine and aromatic amino acids (top right). It is interesting to note that the so-called essential amino acids that cannot be synthesized in human and other organisms generally appear in these extensions. Furthermore, the bottom extension of basic amino acids appears to be most divergent containing multiple pathways for lysine biosynthesis and multiple gene sets for arginine biosynthesis.

Valine/isoleucine biosynthesis, pyruvate => valine / 2-oxobutanoate => isoleucine (module M00019, complete in this genome)
1) Pyruvate => (S)-2-Acetolactate. (S)-2-Acetolactate + CO2 <=> 2 Pyruvate (R00226, EC 2.2.1.6). Catalysed by acetolactate synthase I/II/III large subunit: ilvB_1 (NCTC11831_00508), ilvB_2 (NCTC11831_01546); acetolactate synthase I/III small subunit: ilvH_1 (NCTC11831_00509), ilvH_2 (NCTC11831_01545).
2) (S)-2-Acetolactate <=> 3-Hydroxy-3-methyl-2-oxobutanoic acid (R05071, EC 1.1.1.86). Catalysed by ketol-acid reductoisomerase: ilvC (NCTC11831_01543).
3) 3-Hydroxy-3-methyl-2-oxobutanoic acid => (R)-2,3-Dihydroxy-3-methylbutanoate. (R)-2,3-Dihydroxy-3-methylbutanoate + NADP+ <=> 3-Hydroxy-3-methyl-2-oxobutanoic acid + NADPH + H+ (R04440, EC 1.1.1.86). Catalysed by ketol-acid reductoisomerase: ilvC.
* Alternative to steps 2-3: (S)-2-Acetolactate => (R)-2,3-Dihydroxy-3-methylbutanoate. (R)-2,3-Dihydroxy-3-methylbutanoate + NADP+ <=> (S)-2-Acetolactate + NADPH + H+ (R04439, EC 1.1.1.86). Catalysed by ketol-acid reductoisomerase: ilvC.
4) (R)-2,3-Dihydroxy-3-methylbutanoate => 3-Methyl-2-oxobutanoic acid. (R)-2,3-Dihydroxy-3-methylbutanoate <=> 3-Methyl-2-oxobutanoic acid + H2O (R04441, EC 4.2.1.9). Catalysed by dihydroxy-acid dehydratase: ilvD (NCTC11831_01548).
5) 3-Methyl-2-oxobutanoic acid <=> L-Valine. L-Valine + 2-Oxoglutarate <=> 3-Methyl-2-oxobutanoic acid + L-Glutamate (R01214, EC 2.6.1.42). Catalysed by branched-chain amino acid aminotransferase: ilvE (NCTC11831_01203).
6) New starting compound: 2-Oxobutanoate => (S)-2-Aceto-2-hydroxybutanoate. Pyruvate + 2-Oxobutanoate <=> (S)-2-Aceto-2-hydroxybutanoate + CO2 (R08648, EC 2.2.1.6). Catalysed by acetolactate synthase I/II/III large subunit: ilvB_1, ilvB_2; acetolactate synthase I/III small subunit: ilvH_1, ilvH_2.
7) (S)-2-Aceto-2-hydroxybutanoate <=> (R)-3-Hydroxy-3-methyl-2-oxopentanoate (R05069, EC 1.1.1.86). Catalysed by ketol-acid reductoisomerase: ilvC.
8) (R)-3-Hydroxy-3-methyl-2-oxopentanoate => (R)-2,3-Dihydroxy-3-methylpentanoate. (R)-2,3-Dihydroxy-3-methylpentanoate + NADP+ <=> (R)-3-Hydroxy-3-methyl-2-oxopentanoate + NADPH + H+ (R05068, EC 1.1.1.86). Catalysed by ketol-acid reductoisomerase: ilvC.
9) (R)-2,3-Dihydroxy-3-methylpentanoate => (S)-3-Methyl-2-oxopentanoic acid. (R)-2,3-Dihydroxy-3-methylpentanoate <=> (S)-3-Methyl-2-oxopentanoic acid + H2O (R05070, EC 4.2.1.9). Catalysed by dihydroxy-acid dehydratase: ilvD.
10) (S)-3-Methyl-2-oxopentanoic acid <=> L-Isoleucine. L-Isoleucine + 2-Oxoglutarate <=> (S)-3-Methyl-2-oxopentanoic acid + L-Glutamate (R02199, EC 2.6.1.42). Catalysed by branched-chain amino acid aminotransferase: ilvE.

Methionine biosynthesis, aspartate => homoserine => methionine (module M00017, complete in this genome)
1) L-Aspartate => 4-Phospho-L-aspartate. ATP + L-Aspartate <=> ADP + 4-Phospho-L-aspartate (R00480, EC 2.7.2.4). Catalysed by aspartate kinase: lysC (NCTC11831_00765).
2) 4-Phospho-L-aspartate => L-Aspartate 4-semialdehyde. L-Aspartate 4-semialdehyde + Orthophosphate + NADP+ <=> 4-Phospho-L-aspartate + NADPH + H+ (R02291, EC 1.2.1.11). Catalysed by aspartate-semialdehyde dehydrogenase: asd (NCTC11831_01016).
3) L-Aspartate 4-semialdehyde => L-Homoserine. L-Homoserine + NAD+ <=> L-Aspartate 4-semialdehyde + NADH + H+ (R01773, EC 1.1.1.3). Catalysed by homoserine dehydrogenase: hom (NCTC11831_01047). Alternatively: L-Homoserine + NADP+ <=> L-Aspartate 4-semialdehyde + NADPH + H+ (R01775, EC 1.1.1.3). Catalysed by homoserine dehydrogenase: hom.
4) L-Homoserine => O-Succinyl-L-homoserine. Succinyl-CoA + L-Homoserine <=> CoA + O-Succinyl-L-homoserine (R01777, EC 2.3.1.46). Catalysed by homoserine O-succinyltransferase/O-acetyltransferase: metA (NCTC11831_00254).
5) O-Succinyl-L-homoserine => L-Cystathionine. O-Succinyl-L-homoserine + L-Cysteine <=> L-Cystathionine + Succinate (R03260, EC 2.5.1.48). Catalysed by cystathionine gamma-synthase: metB (NCTC11831_00252).
6) From the product of step 3: L-Homoserine => O-Phospho-L-homoserine. ATP + L-Homoserine <=> ADP + O-Phospho-L-homoserine (R01771, EC 2.7.1.39). Catalysed by homoserine kinase: thrB (NCTC11831_01046).
7) O-Phospho-L-homoserine => L-Cystathionine. Reaction R13363. No gene is listed for this step.
8) L-Cystathionine => L-Homocysteine. L-Cystathionine + H2O <=> L-Homocysteine + Ammonia + Pyruvate (R01286, EC 4.4.1.13). Catalysed by cysteine-S-conjugate beta-lyase: patB_1 (NCTC11831_00253), patB_2 (NCTC11831_01883).
9) L-Homocysteine => L-Methionine. 5-Methyltetrahydrofolate + L-Homocysteine <=> Tetrahydrofolate + L-Methionine (R00946, EC 2.1.1.13). Catalysed by 5-methyltetrahydrofolate--homocysteine methyltransferase: metH (NCTC11831_02009).

Lysine biosynthesis, DAP aminotransferase pathway, aspartate => lysine (module M00527, complete in this genome)
1) L-Aspartate => 4-Phospho-L-aspartate. Reaction R00480 (lysC), as in step 1 of module M00017.
2) 4-Phospho-L-aspartate => L-Aspartate 4-semialdehyde. Reaction R02291 (asd), as in step 2 of module M00017.
3) L-Aspartate 4-semialdehyde => (2S,4S)-4-Hydroxy-2,3,4,5-tetrahydrodipicolinate. L-Aspartate 4-semialdehyde + Pyruvate <=> (2S,4S)-4-Hydroxy-2,3,4,5-tetrahydrodipicolinate + H2O (R10147, EC 4.3.3.7). Catalysed by 4-hydroxy-tetrahydrodipicolinate synthase: dapA (NCTC11831_01015).
4) (2S,4S)-4-Hydroxy-2,3,4,5-tetrahydrodipicolinate => 2,3,4,5-Tetrahydrodipicolinate. 2,3,4,5-Tetrahydrodipicolinate + NAD+ + H2O <=> (2S,4S)-4-Hydroxy-2,3,4,5-tetrahydrodipicolinate + NADH + H+ (R04198, EC 1.17.1.8). Catalysed by 4-hydroxy-tetrahydrodipicolinate reductase: dapB (NCTC11831_01017). Alternatively: 2,3,4,5-Tetrahydrodipicolinate + NADP+ + H2O <=> (2S,4S)-4-Hydroxy-2,3,4,5-tetrahydrodipicolinate + NADPH + H+ (R04199, EC 1.17.1.8). Catalysed by 4-hydroxy-tetrahydrodipicolinate reductase: dapB.
5) 2,3,4,5-Tetrahydrodipicolinate => LL-2,6-Diaminoheptanedioate. LL-2,6-Diaminoheptanedioate + 2-Oxoglutarate <=> 2,3,4,5-Tetrahydrodipicolinate + L-Glutamate + H2O (R07613, EC 2.6.1.83). Catalysed by LL-diaminopimelate aminotransferase: dapL (NCTC11831_00316).
6) LL-2,6-Diaminoheptanedioate <=> meso-2,6-Diaminoheptanedioate (R02735, EC 5.1.1.7). Catalysed by diaminopimelate epimerase: dapF (NCTC11831_01711).
7) meso-2,6-Diaminoheptanedioate => L-Lysine. meso-2,6-Diaminoheptanedioate <=> L-Lysine + CO2 (R00451, EC 4.1.1.20). Catalysed by diaminopimelate decarboxylase: lysA (NCTC11831_00864).

Histidine biosynthesis, PRPP => histidine (module M00026, complete in this genome)
1) 5-Phospho-alpha-D-ribose 1-diphosphate => 1-(5-Phospho-D-ribosyl)-ATP. 1-(5-Phospho-D-ribosyl)-ATP + Diphosphate <=> ATP + 5-Phospho-alpha-D-ribose 1-diphosphate (R01071, EC 2.4.2.17). Catalysed by ATP phosphoribosyltransferase: hisG (NCTC11831_00121).
2) 1-(5-Phospho-D-ribosyl)-ATP => Phosphoribosyl-AMP. 1-(5-Phospho-D-ribosyl)-ATP + H2O <=> Phosphoribosyl-AMP + Diphosphate (R04035, EC 3.6.1.31). Catalysed by phosphoribosyl-ATP pyrophosphohydrolase: hisE (NCTC11831_00127).
3) Phosphoribosyl-AMP => 5-(5-Phospho-D-ribosylaminoformimino)-1-(5-phosphoribosyl)-imidazole-4-carboxamide. Phosphoribosyl-AMP + H2O <=> 5-(5-Phospho-D-ribosylaminoformimino)-1-(5-phosphoribosyl)-imidazole-4-carboxamide (R04037, EC 3.5.4.19). Catalysed by phosphoribosyl-AMP cyclohydrolase: NCTC11831_00126.
4) 5-(5-Phospho-D-ribosylaminoformimino)-1-(5-phosphoribosyl)-imidazole-4-carboxamide <=> N-(5'-Phospho-D-1'-ribulosylformimino)-5-amino-1-(5''-phospho-D-ribosyl)-4-imidazolecarboxamide (R04640, EC 5.3.1.16). Catalysed by phosphoribosylformimino-5-aminoimidazole carboxamide ribotide isomerase: hisA (NCTC11831_00124).
5) N-(5'-Phospho-D-1'-ribulosylformimino)-5-amino-1-(5''-phospho-D-ribosyl)-4-imidazolecarboxamide => D-erythro-1-(Imidazol-4-yl)glycerol 3-phosphate. N-(5'-Phospho-D-1'-ribulosylformimino)-5-amino-1-(5''-phospho-D-ribosyl)-4-imidazolecarboxamide + L-Glutamine <=> D-erythro-1-(Imidazol-4-yl)glycerol 3-phosphate + 1-(5'-Phosphoribosyl)-5-amino-4-imidazolecarboxamide + L-Glutamate (R04558, EC 4.3.2.10). Catalysed by imidazole glycerol-phosphate synthase subunit HisF: hisF_1 (NCTC11831_00125), hisF_2 (NCTC11831_00130); imidazole glycerol-phosphate synthase subunit HisH: hisH1 (NCTC11831_00129).
6) D-erythro-1-(Imidazol-4-yl)glycerol 3-phosphate => 3-(Imidazol-4-yl)-2-oxopropyl phosphate. D-erythro-1-(Imidazol-4-yl)glycerol 3-phosphate <=> 3-(Imidazol-4-yl)-2-oxopropyl phosphate + H2O (R03457, EC 4.2.1.19). Catalysed by imidazoleglycerol-phosphate dehydratase: hisB (NCTC11831_00123).
7) 3-(Imidazol-4-yl)-2-oxopropyl phosphate => L-Histidinol phosphate. L-Histidinol phosphate + 2-Oxoglutarate <=> 3-(Imidazol-4-yl)-2-oxopropyl phosphate + L-Glutamate (R03243, EC 2.6.1.9). Catalysed by histidinol-phosphate aminotransferase: hisC (NCTC11831_00128).
8) L-Histidinol phosphate => L-Histidinol. L-Histidinol phosphate + H2O <=> L-Histidinol + Orthophosphate (R03013, EC 3.1.3.15). Catalysed by histidinol-phosphatase (PHP family): hisK (NCTC11831_00119).
9) L-Histidinol => L-Histidinal. L-Histidinol + NAD+ <=> L-Histidinal + NADH + H+ (R03012, EC 1.1.1.23). Catalysed by histidinol dehydrogenase: hisD (NCTC11831_00122).
10) L-Histidinal => L-Histidine. L-Histidinal + H2O + NAD+ <=> L-Histidine + NADH + H+ (R01163, EC 1.1.1.23). Catalysed by histidinol dehydrogenase: hisD.

Tryptophan biosynthesis, chorismate => tryptophan (module M00023, complete in this genome)
1) Chorismate => Anthranilate. Chorismate + Ammonia <=> Anthranilate + Pyruvate + H2O (R00985, EC 4.1.3.27). Catalysed by anthranilate synthase component I: trpE (NCTC11831_00159); anthranilate synthase component II: pabA (NCTC11831_00160). Alternatively: Chorismate + L-Glutamine <=> Anthranilate + Pyruvate + L-Glutamate (R00986, EC 4.1.3.27). Catalysed by anthranilate synthase component I: trpE; anthranilate synthase component II: pabA.
2) Anthranilate => N-(5-Phospho-D-ribosyl)anthranilate. N-(5-Phospho-D-ribosyl)anthranilate + Diphosphate <=> Anthranilate + 5-Phospho-alpha-D-ribose 1-diphosphate (R01073, EC 2.4.2.18). Catalysed by anthranilate phosphoribosyltransferase: trpD (NCTC11831_00161).
3) N-(5-Phospho-D-ribosyl)anthranilate <=> 1-(2-Carboxyphenylamino)-1-deoxy-D-ribulose 5-phosphate (R03509, EC 5.3.1.24). Catalysed by indole-3-glycerol phosphate synthase / phosphoribosylanthranilate isomerase: trpC (NCTC11831_00162).
4) 1-(2-Carboxyphenylamino)-1-deoxy-D-ribulose 5-phosphate => Indoleglycerol phosphate. 1-(2-Carboxyphenylamino)-1-deoxy-D-ribulose 5-phosphate <=> Indoleglycerol phosphate + CO2 + H2O (R03508, EC 4.1.1.48). Catalysed by indole-3-glycerol phosphate synthase / phosphoribosylanthranilate isomerase: trpC.
5) Indoleglycerol phosphate => L-Tryptophan. L-Serine + Indoleglycerol phosphate <=> L-Tryptophan + D-Glyceraldehyde 3-phosphate + H2O (R02722, EC 4.2.1.20). Catalysed by tryptophan synthase alpha chain: trpA (NCTC11831_00164); tryptophan synthase beta chain: trpB (NCTC11831_00163).

Glycolysis, core module involving three-carbon compounds (module M00002, complete in this genome)
1) Glycerone phosphate <=> D-Glyceraldehyde 3-phosphate. D-Glyceraldehyde 3-phosphate <=> Glycerone phosphate (R01015, EC 5.3.1.1). Catalysed by triosephosphate isomerase (TIM): tpiA (NCTC11831_00805).
2) D-Glyceraldehyde 3-phosphate <=> 3-Phospho-D-glyceroyl phosphate. D-Glyceraldehyde 3-phosphate + Orthophosphate + NAD+ <=> 3-Phospho-D-glyceroyl phosphate + NADH + H+ (R01061, EC 1.2.1.12). Catalysed by glyceraldehyde 3-phosphate dehydrogenase (phosphorylating): gap (NCTC11831_00803).
3) 3-Phospho-D-glyceroyl phosphate <=> 3-Phospho-D-glycerate. ATP + 3-Phospho-D-glycerate <=> ADP + 3-Phospho-D-glyceroyl phosphate (R01512, EC 2.7.2.3). Catalysed by phosphoglycerate kinase: pgk (NCTC11831_00804).
4) 3-Phospho-D-glycerate <=> 2-Phospho-D-glycerate. 2-Phospho-D-glycerate <=> 3-Phospho-D-glycerate (R01518, EC 5.4.2.12). Catalysed by 2,3-bisphosphoglycerate-independent phosphoglycerate mutase: gpmI (NCTC11831_00806).
5) 2-Phospho-D-glycerate <=> Phosphoenolpyruvate. 2-Phospho-D-glycerate <=> Phosphoenolpyruvate + H2O (R00658, EC 4.2.1.11). Catalysed by enolase 1/2/3: eno (NCTC11831_00807).
6) Phosphoenolpyruvate => Pyruvate. ATP + Pyruvate <=> ADP + Phosphoenolpyruvate (R00200, EC 2.7.1.40). Catalysed by pyruvate kinase: pyk (NCTC11831_01515).

Pentose phosphate pathway, non-oxidative phase, fructose-6P => ribose-5P (module M00007, complete in this genome)
1) D-Fructose 6-phosphate + D-Glyceraldehyde 3-phosphate <=> D-Erythrose 4-phosphate + D-Xylulose 5-phosphate (R01067, EC 2.2.1.1). Catalysed by transketolase: dxs_2 (NCTC11831_01145), tktA (NCTC11831_01146).
2) D-Erythrose 4-phosphate + D-Fructose 6-phosphate <=> Sedoheptulose 7-phosphate + D-Glyceraldehyde 3-phosphate. Sedoheptulose 7-phosphate + D-Glyceraldehyde 3-phosphate <=> D-Erythrose 4-phosphate + D-Fructose 6-phosphate (R08575, EC 2.2.1.2). Catalysed by transaldolase: tal (NCTC11831_01425).
3) Sedoheptulose 7-phosphate + D-Glyceraldehyde 3-phosphate <=> D-Ribose 5-phosphate + D-Xylulose 5-phosphate (R01641, EC 2.2.1.1). Catalysed by transketolase: dxs_2, tktA.
4) D-Xylulose 5-phosphate <=> D-Ribulose 5-phosphate. D-Ribulose 5-phosphate <=> D-Xylulose 5-phosphate (R01529, EC 5.1.3.1). Catalysed by ribulose-phosphate 3-epimerase: rpe (NCTC11831_01090).
5) D-Ribulose 5-phosphate <=> D-Ribose 5-phosphate. D-Ribose 5-phosphate <=> D-Ribulose 5-phosphate (R01056, EC 5.3.1.6). Catalysed by ribose 5-phosphate isomerase B: rpiB (NCTC11831_00799).

Phenylalanine biosynthesis, chorismate => phenylpyruvate => phenylalanine (module M00024, complete in this genome)
1) Chorismate <=> Prephenate (R01715, EC 5.4.99.5). Catalysed by chorismate mutase: NCTC11831_01048; chorismate mutase / prephenate dehydratase: pheA (NCTC11831_01781).
2) Prephenate => Phenylpyruvate. Prephenate <=> Phenylpyruvate + H2O + CO2 (R01373, EC 4.2.1.51). Catalysed by chorismate mutase / prephenate dehydratase: pheA.
3) Phenylpyruvate => L-Phenylalanine. L-Phenylalanine + 2-Oxoglutarate <=> Phenylpyruvate + L-Glutamate (R00694, EC 2.6.1.1, 2.6.1.57, 2.6.1.9). Catalysed by aspartate aminotransferase: aspC_1 (NCTC11831_00056); histidinol-phosphate aminotransferase: hisC; aromatic-amino-acid transaminase: aspC_2 (NCTC11831_00788).

Tyrosine biosynthesis, chorismate => HPP => tyrosine (module M00025, complete in this genome)
1) Chorismate => Prephenate. Reaction R01715 (NCTC11831_01048, pheA), as in step 1 of module M00024.
2) Prephenate => 3-(4-Hydroxyphenyl)pyruvate. Prephenate + NAD+ <=> 3-(4-Hydroxyphenyl)pyruvate + CO2 + NADH + H+ (R01728, EC 1.3.1.12). Catalysed by prephenate dehydrogenase: tyrC (NCTC11831_01574).
3) 3-(4-Hydroxyphenyl)pyruvate => L-Tyrosine. L-Tyrosine + 2-Oxoglutarate <=> 3-(4-Hydroxyphenyl)pyruvate + L-Glutamate (R00734, EC 2.6.1.1, 2.6.1.57, 2.6.1.9). Catalysed by aspartate aminotransferase: aspC_1; histidinol-phosphate aminotransferase: hisC; aromatic-amino-acid transaminase: aspC_2.

Proline biosynthesis, glutamate => proline (module M00015, complete in this genome)
1) L-Glutamate => L-Glutamyl 5-phosphate. ATP + L-Glutamate <=> ADP + L-Glutamyl 5-phosphate (R00239, EC 2.7.2.11). Catalysed by glutamate 5-kinase: proB (NCTC11831_01138).
2) L-Glutamyl 5-phosphate => L-Glutamate 5-semialdehyde. L-Glutamate 5-semialdehyde + Orthophosphate + NADP+ <=> L-Glutamyl 5-phosphate + NADPH + H+ (R03313, EC 1.2.1.41). Catalysed by glutamate-5-semialdehyde dehydrogenase: proA (NCTC11831_01137).
3) L-Glutamate 5-semialdehyde => (S)-1-Pyrroline-5-carboxylate. L-Glutamate 5-semialdehyde <=> (S)-1-Pyrroline-5-carboxylate + H2O (R03314). Non-enzymatic.
4) (S)-1-Pyrroline-5-carboxylate => L-Proline. L-Proline + NADP+ <=> (S)-1-Pyrroline-5-carboxylate + NADPH + H+ (R01251, EC 1.5.1.2). Catalysed by pyrroline-5-carboxylate reductase: proC (NCTC11831_01535).

Arginine biosynthesis, ornithine => arginine (module M00844, complete in this genome)
1) Carbamoyl phosphate + L-Ornithine => L-Citrulline. Carbamoyl phosphate + L-Ornithine <=> Orthophosphate + L-Citrulline (R01398, EC 2.1.3.3). Catalysed by ornithine carbamoyltransferase: argF (NCTC11831_00514).
2) L-Citrulline + L-Aspartate => N-(L-Arginino)succinate. ATP + L-Citrulline + L-Aspartate <=> AMP + Diphosphate + N-(L-Arginino)succinate (R01954, EC 6.3.4.5). Catalysed by argininosuccinate synthase: argG (NCTC11831_01704).
3) N-(L-Arginino)succinate => L-Arginine + Fumarate. N-(L-Arginino)succinate <=> Fumarate + L-Arginine (R01086, EC 4.3.2.1). Catalysed by argininosuccinate lyase: argH (NCTC11831_01703).

Cysteine biosynthesis, serine => cysteine (module M00021, complete in this genome)
1) L-Serine => O-Acetyl-L-serine. L-Serine + Acetyl-CoA <=> O-Acetyl-L-serine + CoA (R00586, EC 2.3.1.30). Catalysed by serine O-acetyltransferase: cysE (NCTC11831_00138).
2) O-Acetyl-L-serine + Hydrogen sulfide => L-Cysteine. O-Acetyl-L-serine + Hydrogen sulfide <=> L-Cysteine + Acetate (R00897, EC 2.5.1.47). Catalysed by cysteine synthase: cysK_1 (NCTC11831_00137), cysK_2 (NCTC11831_01718).

Shikimate pathway, phosphoenolpyruvate + erythrose-4P => chorismate (module M00022, partly present)
1) Phosphoenolpyruvate + D-Erythrose 4-phosphate => 2-Dehydro-3-deoxy-D-arabino-heptonate 7-phosphate. Phosphoenolpyruvate + D-Erythrose 4-phosphate + H2O <=> 2-Dehydro-3-deoxy-D-arabino-heptonate 7-phosphate + Orthophosphate (R01826, EC 2.5.1.54). Catalysed by 3-deoxy-7-phosphoheptulonate synthase: aroF (NCTC11831_01777).
2) 2-Dehydro-3-deoxy-D-arabino-heptonate 7-phosphate => 3-Dehydroquinate. 2-Dehydro-3-deoxy-D-arabino-heptonate 7-phosphate <=> 3-Dehydroquinate + Orthophosphate (R03083, EC 4.2.3.4). Catalysed by 3-dehydroquinate synthase: aroB (NCTC11831_01778).
3) 3-Dehydroquinate => 3-Dehydroshikimate. 3-Dehydroquinate <=> 3-Dehydroshikimate + H2O (R03084, EC 4.2.1.10). Catalysed by 3-dehydroquinate dehydratase I: aroD (NCTC11831_01784).
4) 3-Dehydroshikimate => Shikimate. Reaction R02413. No gene is listed for this step.
5) Shikimate => Shikimate 3-phosphate. ATP + Shikimate <=> ADP + Shikimate 3-phosphate (R02412, EC 2.7.1.71). Catalysed by shikimate kinase: aroK_1 (NCTC11831_00820), aroK_2 (NCTC11831_01160).
6) Shikimate 3-phosphate => 5-O-(1-Carboxyvinyl)-3-phosphoshikimate. Phosphoenolpyruvate + Shikimate 3-phosphate <=> Orthophosphate + 5-O-(1-Carboxyvinyl)-3-phosphoshikimate (R03460, EC 2.5.1.19). Catalysed by 3-phosphoshikimate 1-carboxyvinyltransferase: aroA (NCTC11831_01779).
7) 5-O-(1-Carboxyvinyl)-3-phosphoshikimate => Chorismate. 5-O-(1-Carboxyvinyl)-3-phosphoshikimate <=> Chorismate + Orthophosphate (R01714, EC 4.2.3.5). Catalysed by chorismate synthase: aroC (NCTC11831_01780).

Arginine biosynthesis, glutamate => acetylcitrulline => arginine (module M00845, partly present)
1) L-Glutamate => N-Acetyl-L-glutamate. Reaction R00259. No gene is listed for this step.
2) N-Acetyl-L-glutamate => N-Acetyl-L-glutamate 5-phosphate. ATP + N-Acetyl-L-glutamate <=> ADP + N-Acetyl-L-glutamate 5-phosphate (R02649, EC 2.7.2.8). Catalysed by acetylglutamate kinase: argB (NCTC11831_00516).
3) N-Acetyl-L-glutamate 5-phosphate => N-Acetyl-L-glutamate 5-semialdehyde. N-Acetyl-L-glutamate 5-semialdehyde + Orthophosphate + NADP+ <=> N-Acetyl-L-glutamate 5-phosphate + NADPH + H+ (R03443, EC 1.2.1.38). Catalysed by N-acetyl-gamma-glutamyl-phosphate reductase: argC (NCTC11831_00515).
4) N-Acetyl-L-glutamate 5-semialdehyde => N-Acetylornithine. N-Acetylornithine + 2-Oxoglutarate <=> N-Acetyl-L-glutamate 5-semialdehyde + L-Glutamate (R02283, EC 2.6.1.11). Catalysed by acetylornithine/N-succinyldiaminopimelate aminotransferase: argD (NCTC11831_00517).
5) N-Acetylornithine + Carbamoyl phosphate => N-Acetyl-L-citrulline. Reaction R07245. No gene is listed for this step.
6) N-Acetyl-L-citrulline => L-Citrulline. Reaction R09107. No gene is listed for this step.
7) L-Citrulline + L-Aspartate => N-(L-Arginino)succinate. Reaction R01954 (argG), as in step 2 of module M00844.
8) N-(L-Arginino)succinate => L-Arginine + Fumarate. Reaction R01086 (argH), as in step 3 of module M00844.

Isoleucine biosynthesis, pyruvate => 2-oxobutanoate (module M00535, partly present)
1) Pyruvate => (R)-2-Methylmalate. Reaction R07399. No gene is listed for this step.
2) (R)-2-Methylmalate => 2-Methylmaleate. (R)-2-Methylmalate <=> 2-Methylmaleate + H2O (R03896, EC 4.2.1.35). Catalysed by 3-isopropylmalate/(R)-2-methylmalate dehydratase large subunit: dmdA (NCTC11831_00085); 3-isopropylmalate/(R)-2-methylmalate dehydratase small subunit: DmdB (NCTC11831_00086).
3) 2-Methylmaleate => D-erythro-3-Methylmalate. 2-Methylmaleate + H2O <=> D-erythro-3-Methylmalate (R03898, EC 4.2.1.35). Catalysed by 3-isopropylmalate/(R)-2-methylmalate dehydratase large subunit: dmdA; 3-isopropylmalate/(R)-2-methylmalate dehydratase small subunit: DmdB.
4) D-erythro-3-Methylmalate => 2-Oxobutanoate. 2-Oxobutanoate + CO2 + NADH + H+ <=> D-erythro-3-Methylmalate + NAD+ (R00994, EC 1.1.1.85). Catalysed by 3-isopropylmalate dehydrogenase: leuB (NCTC11831_00087).

Formaldehyde assimilation, ribulose monophosphate pathway (module M00345, partly present)
1) D-Ribulose 5-phosphate + Formaldehyde <=> D-arabino-Hex-3-ulose 6-phosphate. Reaction R05338. No gene is listed for this step.
2) D-arabino-Hex-3-ulose 6-phosphate <=> D-Fructose 6-phosphate. Reaction R05339. No gene is listed for this step.
3) D-Fructose 6-phosphate <=> D-Fructose 1,6-bisphosphate. ATP + D-Fructose 6-phosphate <=> ADP + D-Fructose 1,6-bisphosphate (R00756, EC 2.7.1.11). Catalysed by 6-phosphofructokinase 1: pfkA (NCTC11831_00821).
4) D-Fructose 1,6-bisphosphate <=> D-Glyceraldehyde 3-phosphate. D-Fructose 1,6-bisphosphate <=> Glycerone phosphate + D-Glyceraldehyde 3-phosphate (R01068, EC 4.1.2.13). Catalysed by fructose-bisphosphate aldolase, class II: fba (NCTC11831_00742).

Further reactions
* N-Succinyl-2-L-amino-6-oxoheptanedioate => N-Succinyl-LL-2,6-diaminoheptanedioate. N-Succinyl-LL-2,6-diaminoheptanedioate + 2-Oxoglutarate <=> N-Succinyl-2-L-amino-6-oxoheptanedioate + L-Glutamate (R04475, EC 2.6.1.17). Catalysed by acetylornithine/N-succinyldiaminopimelate aminotransferase: argD.
* L-2-Amino-6-oxoheptanedioate => meso-2,6-Diaminoheptanedioate. meso-2,6-Diaminoheptanedioate + NADP+ + H2O <=> L-2-Amino-6-oxoheptanedioate + Ammonia + NADPH + H+ (R02755, EC 1.4.1.16). Catalysed by diaminopimelate dehydrogenase: ddh (NCTC11831_00315).
* L-Threonine => 2-Oxobutanoate. L-Threonine <=> 2-Oxobutanoate + Ammonia (R00996, EC 4.3.1.19). Catalysed by threonine dehydratase: tdcB (NCTC11831_01547).
* L-Methionine => S-Adenosyl-L-methionine. Orthophosphate + Diphosphate + S-Adenosyl-L-methionine <=> ATP + L-Methionine + H2O (R00177, EC 2.5.1.6). Catalysed by S-adenosylmethionine synthetase: metK (NCTC11831_01100).
* O-Phospho-L-homoserine => L-Threonine. O-Phospho-L-homoserine + H2O <=> L-Threonine + Orthophosphate (R01466, EC 4.2.3.1). Catalysed by threonine synthase: thrC (NCTC11831_00594).
* O-Phospho-L-serine => L-Serine. O-Phospho-L-serine + H2O <=> L-Serine + Orthophosphate (R00582, EC 3.1.3.3). Catalysed by phosphoserine phosphatase: cobC (NCTC11831_01035).
* Prephenate => L-Arogenate. Oxaloacetate + L-Arogenate <=> L-Aspartate + Prephenate (R01731, EC 2.6.1.57). Catalysed by aromatic-amino-acid transaminase: aspC_2.
* L-Arogenate => L-Phenylalanine. L-Arogenate <=> L-Phenylalanine + H2O + CO2 (R00691, EC 4.2.1.51). Catalysed by chorismate mutase / prephenate dehydratase: pheA.
* D-Ribose 5-phosphate => 5-Phospho-alpha-D-ribose 1-diphosphate. ATP + D-Ribose 5-phosphate <=> AMP + 5-Phospho-alpha-D-ribose 1-diphosphate (R01049, EC 2.7.6.1). Catalysed by ribose-phosphate pyrophosphokinase: prs (NCTC11831_01330).
* Pyruvate => Oxaloacetate. ATP + Pyruvate + HCO3- <=> ADP + Orthophosphate + Oxaloacetate (R00344, EC 6.4.1.1). Catalysed by pyruvate carboxylase: cfiB (NCTC11831_01196).
* 3-Methyl-2-oxobutanoic acid => alpha-Isopropylmalate. alpha-Isopropylmalate + CoA <=> Acetyl-CoA + 3-Methyl-2-oxobutanoic acid + H2O (R01213, EC 2.3.3.13). Catalysed by 2-isopropylmalate synthase: leuA (NCTC11831_00084).
* alpha-Isopropylmalate => (2R,3S)-3-Isopropylmalate. (2R,3S)-3-Isopropylmalate <=> alpha-Isopropylmalate (R10170, EC 4.2.1.33). Catalysed by 3-isopropylmalate/(R)-2-methylmalate dehydratase large subunit: dmdA; 3-isopropylmalate/(R)-2-methylmalate dehydratase small subunit: DmdB.
* (2R,3S)-3-Isopropylmalate => 4-Methyl-2-oxopentanoate. (2R,3S)-3-Isopropylmalate + NAD+ <=> 4-Methyl-2-oxopentanoate + CO2 + NADH + H+ (R10052, EC 1.1.1.85). Catalysed by 3-isopropylmalate dehydrogenase: leuB.
* L-Aspartate <=> Oxaloacetate. L-Aspartate + 2-Oxoglutarate <=> Oxaloacetate + L-Glutamate (R00355, EC 2.6.1.1). Catalysed by aspartate aminotransferase: aspC_1.
* L-Glutamate => L-Glutamine. ATP + L-Glutamate + Ammonia <=> ADP + Orthophosphate + L-Glutamine (R00253, EC 6.3.1.2). Catalysed by glutamine synthetase: glnA (NCTC11831_01056).
* L-Glutamine => L-Glutamate. 2 L-Glutamate + NADP+ <=> L-Glutamine + 2-Oxoglutarate + NADPH + H+ (R00114, EC 1.4.1.13). Catalysed by glutamate synthase (NADPH) large chain: gltB (NCTC11831_01804); glutamate synthase (NADPH) small chain: gltD (NCTC11831_01882).
* Glycine <=> L-Serine. 5,10-Methylenetetrahydrofolate + Glycine + H2O <=> Tetrahydrofolate + L-Serine (R00945, EC 2.1.2.1). Catalysed by glycine hydroxymethyltransferase: glyA (NCTC11831_00800).
* L-Serine => Pyruvate. L-Serine <=> Pyruvate + Ammonia (R00220, EC 4.3.1.17, 4.3.1.19). Catalysed by L-serine dehydratase: sdhA_1 (NCTC11831_01646), sdhB (NCTC11831_01647); threonine dehydratase: tdcB.
* (S)-1-Pyrroline-5-carboxylate => L-Proline. L-Proline + NAD+ <=> (S)-1-Pyrroline-5-carboxylate + NADH + H+ (R01248, EC 1.5.1.2). Catalysed by pyrroline-5-carboxylate reductase: proC.
* O-Phospho-L-serine => L-Cysteine. O-Phospho-L-serine + Hydrogen sulfide <=> L-Cysteine + Orthophosphate (R07274, EC 2.5.1.47). Catalysed by cysteine synthase: cysK_1, cysK_2.
* L-Histidinol => L-Histidine. L-Histidinol + 2 NAD+ + H2O <=> L-Histidine + 2 NADH + 2 H+ (R01158, EC 1.1.1.23). Catalysed by histidinol dehydrogenase: hisD.
* L-Leucine <=> 4-Methyl-2-oxopentanoate. L-Leucine + 2-Oxoglutarate <=> 4-Methyl-2-oxopentanoate + L-Glutamate (R01090, EC 2.6.1.42). Catalysed by branched-chain amino acid aminotransferase: ilvE.

Modules complete in this genome
* Lysine biosynthesis, DAP dehydrogenase pathway, aspartate => lysine (M00526)
* Lysine biosynthesis, DAP aminotransferase pathway, aspartate => lysine (M00527)
* Valine/isoleucine biosynthesis, pyruvate => valine / 2-oxobutanoate => isoleucine (M00019)
* Cysteine biosynthesis, serine => cysteine (M00021)
* Tryptophan biosynthesis, chorismate => tryptophan (M00023)
* Phenylalanine biosynthesis, chorismate => phenylpyruvate => phenylalanine (M00024)
* Tyrosine biosynthesis, chorismate => HPP => tyrosine (M00025)
* Histidine biosynthesis, PRPP => histidine (M00026)
* Glycolysis, core module involving three-carbon compounds (M00002)
* PRPP biosynthesis, ribose-5P => PRPP (M00005)
* Pentose phosphate pathway, non-oxidative phase, fructose-6P => ribose-5P (M00007)
* Proline biosynthesis, glutamate => proline (M00015)
* Methionine biosynthesis, aspartate => homoserine => methionine (M00017)
* Threonine biosynthesis, aspartate => homoserine => threonine (M00018)
* Isoleucine biosynthesis, threonine => 2-oxobutanoate => isoleucine (M00570)
* Leucine biosynthesis, 2-oxoisovalerate => 2-oxoisocaproate (M00432)
* Arginine biosynthesis, ornithine => arginine (M00844)
